AGORA2 Cutibacterium acnes HL046PA1: Fatty acid synthesis
Organism: Cutibacterium acnes HL046PA1
117 reactions and 10 genes.

reaction | equation | compartment | EC | gene rule | PMID
2-methylpropionyl-ACPmalonyl-[acyl-carrier-protein] C-acyltransferase (decarboxylating) | 2-methylpropionyl-ACP,isobutyryl-ACP + H+ + Malonyl-[acyl-carrier protein] → 4-methyl-3-oxo-pentanoyl-ACP + acyl carrier protein + CO2 | cytosol | 2.3.1.41 | HMPREF9592_RS04010 and HMPREF9592_RS04020 | -
4-methyl-3-oxo-pentanoyl-ACPNADP+ oxidoreductase | 4-methyl-3-oxo-pentanoyl-ACP + H+ + NADPH ⇌ 4-methyl-3-hydroxy-pentanoyl-ACP + NADP+ | cytosol | 1.1.1.100 | HMPREF9592_RS07970 or HMPREF9592_RS01510 or HMPREF9592_RS00430 | -
3-methylbutanoyl-ACPmalonyl-[acyl-carrier-protein] C-acyltransferase (decarboxylating) | 3-methylbutanoyl-ACP,isovaleryl-ACP + H+ + Malonyl-[acyl-carrier protein] → 5-methyl-3-oxo-hexanoyl-ACP + acyl carrier protein + CO2 | cytosol | 2.3.1.41 | HMPREF9592_RS04020 and HMPREF9592_RS04010 | -
5-methyl-3-oxo-hexanoyl-ACPNADP+ oxidoreductase | 5-methyl-3-oxo-hexanoyl-ACP + H+ + NADPH ⇌ 5-methyl-3-hydroxy-hexanoyl-ACP + NADP+ | cytosol | 1.1.1.100 | HMPREF9592_RS00430 or HMPREF9592_RS07970 or HMPREF9592_RS01510 | -
5-methyl-3-hydroxy-hexanoyl-ACP hydro-lyase | 5-methyl-3-hydroxy-hexanoyl-ACP → 5-methyl-trans-hex-2-enoyl-ACP + H2O | cytosol | 4.2.1.59 | - | -
5-methyl-trans-hex-2-enoyl-ACPNAD+ oxidoreductase (A-specific) | 5-methyl-trans-hex-2-enoyl-ACP + H+ + NADH → 5-methyl-hexanoyl-ACP + NAD+ | cytosol | 1.3.1.9 | HMPREF9592_RS00435 | -
5-methyl-hexanoyl-ACPmalonyl-[acyl-carrier-protein] C-acyltransferase (decarboxylating) | 5-methyl-hexanoyl-ACP + H+ + Malonyl-[acyl-carrier protein] → 7-methyl-3-oxo-octanoyl-ACP + acyl carrier protein + CO2 | cytosol | 2.3.1.41 | HMPREF9592_RS04020 and HMPREF9592_RS04010 | -
7-methyl-3-oxo-octanoyl-ACPNADP+ oxidoreductase | 7-methyl-3-oxo-octanoyl-ACP + H+ + NADPH ⇌ 7-methyl-3-hydroxy-octanoyl-ACP + NADP+ | cytosol | 1.1.1.100 | HMPREF9592_RS00430 or HMPREF9592_RS01510 or HMPREF9592_RS07970 | -
7-methyl-3-hydroxy-octanoyl-ACP hydro-lyase | 7-methyl-3-hydroxy-octanoyl-ACP → 7-methyl-trans-oct-2-enoyl-ACP + H2O | cytosol | 4.2.1.59 | - | -
7-methyl-trans-oct-2-enoyl-ACPNAD+ oxidoreductase (A-specific) | 7-methyl-trans-oct-2-enoyl-ACP + H+ + NADH → 7-methyl-octanoyl-ACP + NAD+ | cytosol | 1.3.1.9 | HMPREF9592_RS00435 | -
7-methyl-octanoyl-ACPmalonyl-[acyl-carrier-protein] C-acyltransferase (decarboxylating) | 7-methyl-octanoyl-ACP + H+ + Malonyl-[acyl-carrier protein] → 9-methyl-3-oxo-decanoyl-ACP + acyl carrier protein + CO2 | cytosol | 2.3.1.41 | HMPREF9592_RS04020 and HMPREF9592_RS04010 | -
9-methyl-3-oxo-decanoyl-ACPNADP+ oxidoreductase | 9-methyl-3-oxo-decanoyl-ACP + H+ + NADPH ⇌ 9-methyl-3-hydroxy-decanoyl-ACP + NADP+ | cytosol | 1.1.1.100 | HMPREF9592_RS00430 or HMPREF9592_RS01510 or HMPREF9592_RS07970 | -
9-methyl-3-hydroxy-decanoyl-ACP hydro-lyase | 9-methyl-3-hydroxy-decanoyl-ACP → 9-methyl-trans-dec-2-enoyl-ACP + H2O | cytosol | 4.2.1.59 | - | -
9-methyl-trans-dec-2-enoyl-ACPNAD+ oxidoreductase (A-specific) | 9-methyl-trans-dec-2-enoyl-ACP + H+ + NADH → 9-methyl-decanoyl-ACP + NAD+ | cytosol | 1.3.1.9 | HMPREF9592_RS00435 | -
9-methyl-decanoyl-ACPmalonyl-[acyl-carrier-protein] C-acyltransferase (decarboxylating) | 9-methyl-decanoyl-ACP + H+ + Malonyl-[acyl-carrier protein] → 11-methyl-3-oxo-dodecanoyl-ACP + acyl carrier protein + CO2 | cytosol | 2.3.1.41 | HMPREF9592_RS04020 and HMPREF9592_RS04010 | -
11-methyl-3-oxo-dodecanoyl-ACPNADP+ oxidoreductase | 11-methyl-3-oxo-dodecanoyl-ACP + H+ + NADPH ⇌ 11-methyl-3-hydroxy-dodecanoyl-ACP + NADP+ | cytosol | 1.1.1.100 | HMPREF9592_RS07970 or HMPREF9592_RS01510 or HMPREF9592_RS00430 | -
11-methyl-3-hydroxy-dodecanoyl-ACP hydro-lyase | 11-methyl-3-hydroxy-dodecanoyl-ACP → 11-methyl-trans-dodec-2-enoyl-ACP + H2O | cytosol | 4.2.1.59 | - | -
11-methyl-trans-dodec-2-enoyl-ACPNAD+ oxidoreductase (A-specific) | 11-methyl-trans-dodec-2-enoyl-ACP + H+ + NADH → 11-methyl-dodecanoyl-ACP + NAD+ | cytosol | 1.3.1.9 | HMPREF9592_RS00435 | -
11-methyl-dodecanoyl-ACPmalonyl-[acyl-carrier-protein] C-acyltransferase (decarboxylating) | 11-methyl-dodecanoyl-ACP + H+ + Malonyl-[acyl-carrier protein] → 13-methyl-3-oxo-tetra-decanoyl-ACP + acyl carrier protein + CO2 | cytosol | 2.3.1.41 | HMPREF9592_RS04010 and HMPREF9592_RS04020 | -
13-methyl-3-oxo-tetra-decanoyl-ACPNADP+ oxidoreductase | 13-methyl-3-oxo-tetra-decanoyl-ACP + H+ + NADPH ⇌ 13-methyl-3-hydroxy-tetra-decanoyl-ACP + NADP+ | cytosol | 1.1.1.100 | HMPREF9592_RS00430 or HMPREF9592_RS07970 or HMPREF9592_RS01510 | -
13-methyl-3-hydroxy-tetra-decanoyl-ACP hydro-lyase | 13-methyl-3-hydroxy-tetra-decanoyl-ACP → 13-methyl-trans-tetra-dec-2-enoyl-ACP + H2O | cytosol | 4.2.1.59 | - | -
13-methyl-trans-tetra-dec-2-enoyl-ACPNAD+ oxidoreductase (A-specific) | 13-methyl-trans-tetra-dec-2-enoyl-ACP + H+ + NADH → 13-methyl-tetra-decanoyl-ACP + NAD+ | cytosol | 1.3.1.9 | HMPREF9592_RS00435 | -
13-methyl-tetra-decanoyl-ACPmalonyl-[acyl-carrier-protein] C-acyltransferase (decarboxylating) | 13-methyl-tetra-decanoyl-ACP + H+ + Malonyl-[acyl-carrier protein] → 15-methyl-3-oxo-hexa-decanoyl-ACP + acyl carrier protein + CO2 | cytosol | 2.3.1.41 | HMPREF9592_RS04020 and HMPREF9592_RS04010 | -
15-methyl-3-oxo-hexa-decanoyl-ACPNADP+ oxidoreductase | 15-methyl-3-oxo-hexa-decanoyl-ACP + H+ + NADPH ⇌ 15-methyl-3-hydroxy-hexa-decanoyl-ACP + NADP+ | cytosol | 1.1.1.100 | HMPREF9592_RS01510 or HMPREF9592_RS07970 or HMPREF9592_RS00430 | -
15-methyl-3-hydroxy-hexa-decanoyl-ACP hydro-lyase | 15-methyl-3-hydroxy-hexa-decanoyl-ACP → 15-methyl-trans-hexa-dec-2-enoyl-ACP + H2O | cytosol | 4.2.1.59 | - | -
15-methyl-trans-hexa-dec-2-enoyl-ACPNAD+ oxidoreductase (A-specific) | 15-methyl-trans-hexa-dec-2-enoyl-ACP + H+ + NADH → 15-methyl-hexa-decanoyl-ACP + NAD+ | cytosol | 1.3.1.9 | HMPREF9592_RS00435 | -
4-methyl-3-oxo-hexanoyl-ACPmalonyl-[acyl-carrier-protein] C-acyltransferase (decarboxylating) | 2-methylbutanoyl-ACP,2-methylbutyryl-ACP + H+ + Malonyl-[acyl-carrier protein] → 4-methyl-3-oxo-hexanoyl-ACP + acyl carrier protein + CO2 | cytosol | 2.3.1.41 | HMPREF9592_RS04020 and HMPREF9592_RS04010 | -
4-methyl-3-oxo-hexanoyl-ACPNADP+ oxidoreductase | 4-methyl-3-oxo-hexanoyl-ACP + H+ + NADPH ⇌ 4-methyl-3-hydroxy-hexanoyl-ACP + NADP+ | cytosol | 1.1.1.100 | HMPREF9592_RS07970 or HMPREF9592_RS01510 or HMPREF9592_RS00430 | -
4-methyl-3-hydroxy-hexanoyl-ACP hydro-lyase | 4-methyl-3-hydroxy-hexanoyl-ACP → 4-methyl-trans-hex-2-enoyl-ACP + H2O | cytosol | 4.2.1.59 | - | -
4-methyl-trans-hex-2-enoyl-ACPNAD+ oxidoreductase (A-specific) | 4-methyl-trans-hex-2-enoyl-ACP + H+ + NADH → 4-methyl-hexanoyl-ACP + NAD+ | cytosol | 1.3.1.9 | HMPREF9592_RS00435 | -
4-methyl-hexanoyl-ACPmalonyl-[acyl-carrier-protein] C-acyltransferase (decarboxylating) | 4-methyl-hexanoyl-ACP + H+ + Malonyl-[acyl-carrier protein] → 6-methyl-3-oxo-octanoyl-ACP + acyl carrier protein + CO2 | cytosol | 2.3.1.41 | HMPREF9592_RS04020 and HMPREF9592_RS04010 | -
6-methyl-3-oxo-octanoyl-ACPNADP+ oxidoreductase | 6-methyl-3-oxo-octanoyl-ACP + H+ + NADPH ⇌ 6-methyl-3-hydroxy-octanoyl-ACP + NADP+ | cytosol | 1.1.1.100 | HMPREF9592_RS00430 or HMPREF9592_RS07970 or HMPREF9592_RS01510 | -
6-methyl-3-hydroxy-octanoyl-ACP hydro-lyase | 6-methyl-3-hydroxy-octanoyl-ACP → 6-methyl-trans-oct-2-enoyl-ACP + H2O | cytosol | 4.2.1.59 | - | -
6-methyl-trans-oct-2-enoyl-ACPNAD+ oxidoreductase (A-specific) | 6-methyl-trans-oct-2-enoyl-ACP + H+ + NADH → 6-methyl-octanoyl-ACP + NAD+ | cytosol | 1.3.1.9 | HMPREF9592_RS00435 | -
6-methyl-octanoyl-ACPmalonyl-[acyl-carrier-protein] C-acyltransferase (decarboxylating) | 6-methyl-octanoyl-ACP + H+ + Malonyl-[acyl-carrier protein] → 8-methyl-3-oxo-decanoyl-ACP + acyl carrier protein + CO2 | cytosol | 2.3.1.41 | HMPREF9592_RS04010 and HMPREF9592_RS04020 | -
8-methyl-3-oxo-decanoyl-ACPNADP+ oxidoreductase | 8-methyl-3-oxo-decanoyl-ACP + H+ + NADPH ⇌ 8-methyl-3-hydroxy-decanoyl-ACP + NADP+ | cytosol | 1.1.1.100 | HMPREF9592_RS00430 or HMPREF9592_RS07970 or HMPREF9592_RS01510 | -
8-methyl-3-hydroxy-decanoyl-ACP hydro-lyase | 8-methyl-3-hydroxy-decanoyl-ACP → 8-methyl-trans-dec-2-enoyl-ACP + H2O | cytosol | 4.2.1.59 | - | -
8-methyl-trans-dec-2-enoyl-ACPNAD+ oxidoreductase (A-specific) | 8-methyl-trans-dec-2-enoyl-ACP + H+ + NADH → 8-methyl-decanoyl-ACP + NAD+ | cytosol | 1.3.1.9 | HMPREF9592_RS00435 | -
8-methyl-decanoyl-ACPmalonyl-[acyl-carrier-protein] C-acyltransferase (decarboxylating) | 8-methyl-decanoyl-ACP + H+ + Malonyl-[acyl-carrier protein] → 10-methyl-3-oxo-dodecanoyl-ACP + acyl carrier protein + CO2 | cytosol | 2.3.1.41 | HMPREF9592_RS04010 and HMPREF9592_RS04020 | -
10-methyl-3-oxo-dodecanoyl-ACPNADP+ oxidoreductase | 10-methyl-3-oxo-dodecanoyl-ACP + H+ + NADPH ⇌ 10-methyl-3-hydroxy-dodecanoyl-ACP + NADP+ | cytosol | 1.1.1.100 | HMPREF9592_RS07970 or HMPREF9592_RS01510 or HMPREF9592_RS00430 | -
10-methyl-3-hydroxy-dodecanoyl-ACP hydro-lyase | 10-methyl-3-hydroxy-dodecanoyl-ACP → 10-methyl-trans-dodec-2-enoyl-ACP + H2O | cytosol | 4.2.1.59 | - | -
10-methyl-trans-dodec-2-enoyl-ACPNAD+ oxidoreductase (A-specific) | 10-methyl-trans-dodec-2-enoyl-ACP + H+ + NADH → 10-methyl-dodecanoyl-ACP + NAD+ | cytosol | 1.3.1.9 | HMPREF9592_RS00435 | -
10-methyl-dodecanoyl-ACPmalonyl-[acyl-carrier-protein] C-acyltransferase (decarboxylating) | 10-methyl-dodecanoyl-ACP + H+ + Malonyl-[acyl-carrier protein] → 12-methyl-3-oxo-tetra-decanoyl-ACP + acyl carrier protein + CO2 | cytosol | 2.3.1.41 | HMPREF9592_RS04020 and HMPREF9592_RS04010 | -
12-methyl-3-oxo-tetra-decanoyl-ACPNADP+ oxidoreductase | 12-methyl-3-oxo-tetra-decanoyl-ACP + H+ + NADPH ⇌ 12-methyl-3-hydroxy-tetra-decanoyl-ACP + NADP+ | cytosol | 1.1.1.100 | HMPREF9592_RS00430 or HMPREF9592_RS01510 or HMPREF9592_RS07970 | -
12-methyl-3-hydroxy-tetra-decanoyl-ACP hydro-lyase | 12-methyl-3-hydroxy-tetra-decanoyl-ACP → 12-methyl-trans-tetra-dec-2-enoyl-ACP + H2O | cytosol | 4.2.1.59 | - | -
12-methyl-trans-tetra-dec-2-enoyl-ACPNAD+ oxidoreductase (A-specific) | 12-methyl-trans-tetra-dec-2-enoyl-ACP + H+ + NADH → 12-methyl-tetra-decanoyl-ACP + NAD+ | cytosol | 1.3.1.9 | HMPREF9592_RS00435 | -
12-methyl-tetra-decanoyl-ACPmalonyl-[acyl-carrier-protein] C-acyltransferase (decarboxylating) | 12-methyl-tetra-decanoyl-ACP + H+ + Malonyl-[acyl-carrier protein] → 14-methyl-3-oxo-hexa-decanoyl-ACP + acyl carrier protein + CO2 | cytosol | 2.3.1.41 | HMPREF9592_RS04010 and HMPREF9592_RS04020 | -
14-methyl-3-oxo-hexa-decanoyl-ACPNADP+ oxidoreductase | 14-methyl-3-oxo-hexa-decanoyl-ACP + H+ + NADPH ⇌ 14-methyl-3-hydroxy-hexa-decanoyl-ACP + NADP+ | cytosol | 1.1.1.100 | HMPREF9592_RS00430 or HMPREF9592_RS01510 or HMPREF9592_RS07970 | -
14-methyl-3-hydroxy-hexa-decanoyl-ACP hydro-lyase | 14-methyl-3-hydroxy-hexa-decanoyl-ACP → 14-methyl-trans-hexa-dec-2-enoyl-ACP + H2O | cytosol | 4.2.1.59 | - | -
14-methyl-trans-hexa-dec-2-enoyl-ACPNAD+ oxidoreductase (A-specific) | 14-methyl-trans-hexa-dec-2-enoyl-ACP + H+ + NADH → 14-methyl-hexa-decanoyl-ACP + NAD+ | cytosol | 1.3.1.9 | HMPREF9592_RS00435 | -
10-methyl-trans-undec-2-enoyl-ACPNAD+ oxidoreductase (A-specific) | 10-methyl-trans-undec-2-enoyl-ACP + H+ + NADH → 10-methyl-undecanoyl-ACP + NAD+ | cytosol | 1.3.1.9 | HMPREF9592_RS00435 | -
10-methyl-undecanoyl-ACPmalonyl-[acyl-carrier-protein] C-acyltransferase (decarboxylating) | 10-methyl-undecanoyl-ACP + H+ + Malonyl-[acyl-carrier protein] → 12-methyl-3-oxo-tridecanoyl-ACP + acyl carrier protein + CO2 | cytosol | 2.3.1.41 | HMPREF9592_RS04020 and HMPREF9592_RS04010 | -
12-methyl-3-oxo-tridecanoyl-ACPNADP+ oxidoreductase | 12-methyl-3-oxo-tridecanoyl-ACP + H+ + NADPH ⇌ 12-methyl-3-hydroxy-tridecanoyl-ACP + NADP+ | cytosol | 1.1.1.100 | HMPREF9592_RS01510 or HMPREF9592_RS07970 or HMPREF9592_RS00430 | -
12-methyl-trans-tridec-2-enoyl-ACPNAD+ oxidoreductase (A-specific) | 12-methyl-trans-tridec-2-enoyl-ACP + H+ + NADH → 12-methyl-tridecanoyl-ACP + NAD+ | cytosol | 1.3.1.9 | HMPREF9592_RS00435 | -
12-methyl-tridecanoyl-ACPmalonyl-[acyl-carrier-protein] C-acyltransferase (decarboxylating) | 12-methyl-tridecanoyl-ACP + H+ + Malonyl-[acyl-carrier protein] → 14-methyl-3-oxo-pentadecanoyl-ACP + acyl carrier protein + CO2 | cytosol | 2.3.1.41 | HMPREF9592_RS04020 and HMPREF9592_RS04010 | -
14-methyl-3-oxo-pentadecanoyl-ACPNADP+ oxidoreductase | 14-methyl-3-oxo-pentadecanoyl-ACP + H+ + NADPH ⇌ 14-methyl-3-hydroxy-pentadecanoyl-ACP + NADP+ | cytosol | 1.1.1.100 | HMPREF9592_RS00430 or HMPREF9592_RS07970 or HMPREF9592_RS01510 | -
14-methyl-trans-pentadec-2-enoyl-ACPNAD+ oxidoreductase (A-specific) | 14-methyl-trans-pentadec-2-enoyl-ACP + H+ + NADH → 14-methyl-pentadecanoyl-ACP + NAD+ | cytosol | 1.3.1.9 | HMPREF9592_RS00435 | -
4-methyl-trans-pent-2-enoyl-ACPNAD+ oxidoreductase (A-specific) | 4-methyl-trans-pent-2-enoyl-ACP + H+ + NADH → 4-methyl-pentanoyl-ACP + NAD+ | cytosol | 1.3.1.9 | HMPREF9592_RS00435 | -
4-methyl-pentanoyl-ACPmalonyl-[acyl-carrier-protein] C-acyltransferase (decarboxylating) | 4-methyl-pentanoyl-ACP + H+ + Malonyl-[acyl-carrier protein] → 6-methyl-3-oxo-heptanoyl-ACP + acyl carrier protein + CO2 | cytosol | 2.3.1.41 | HMPREF9592_RS04020 and HMPREF9592_RS04010 | -
6-methyl-3-oxo-heptanoyl-ACPNADP+ oxidoreductase | 6-methyl-3-oxo-heptanoyl-ACP + H+ + NADPH ⇌ 6-methyl-3-hydroxy-heptanoyl-ACP + NADP+ | cytosol | 1.1.1.100 | HMPREF9592_RS00430 or HMPREF9592_RS07970 or HMPREF9592_RS01510 | -
6-methyl-trans-hept-2-enoyl-ACPNAD+ oxidoreductase (A-specific) | 6-methyl-trans-hept-2-enoyl-ACP + H+ + NADH → 6-methyl-heptanoyl-ACP + NAD+ | cytosol | 1.3.1.9 | HMPREF9592_RS00435 | -
6-methyl-heptanoyl-ACPmalonyl-[acyl-carrier-protein] C-acyltransferase (decarboxylating) | 6-methyl-heptanoyl-ACP + H+ + Malonyl-[acyl-carrier protein] → 8-methyl-3-oxo-nonanoyl-ACP + acyl carrier protein + CO2 | cytosol | 2.3.1.41 | HMPREF9592_RS04010 and HMPREF9592_RS04020 | -
8-methyl-3-oxo-nonanoyl-ACPNADP+ oxidoreductase | 8-methyl-3-oxo-nonanoyl-ACP + H+ + NADPH ⇌ 8-methyl-3-hydroxy-nonanoyl-ACP + NADP+ | cytosol | 1.1.1.100 | HMPREF9592_RS01510 or HMPREF9592_RS07970 or HMPREF9592_RS00430 | -
8-methyl-trans-non-2-enoyl-ACPNAD+ oxidoreductase (A-specific) | 8-methyl-trans-non-2-enoyl-ACP + H+ + NADH → 8-methyl-nonanoyl-ACP + NAD+ | cytosol | 1.3.1.9 | HMPREF9592_RS00435 | -
8-methyl-nonanoyl-ACPmalonyl-[acyl-carrier-protein] C-acyltransferase (decarboxylating) | 8-methyl-nonanoyl-ACP + H+ + Malonyl-[acyl-carrier protein] → 10-methyl-3-oxo-undecanoyl-ACP + acyl carrier protein + CO2 | cytosol | 2.3.1.41 | HMPREF9592_RS04010 and HMPREF9592_RS04020 | -
10-methyl-3-oxo-undecanoyl-ACPNADP+ oxidoreductase | 10-methyl-3-oxo-undecanoyl-ACP + H+ + NADPH ⇌ 10-methyl-3-hydroxy-undecanoyl-ACP + NADP+ | cytosol | 1.1.1.100 | HMPREF9592_RS00430 or HMPREF9592_RS07970 or HMPREF9592_RS01510 | -
3-hydroxyacyl-CoA dehydratase (3-hydroxybutanoyl-CoA) | (S)-3-hydroxybutanoyl-CoA(4-) ⇌ crotonoyl-CoA(4-) + H2O | cytosol | 4.2.1.17 | WP_002515985.1 | -
3-hydroxyacyl-CoA dehydratase (3-hydroxyisobutyryl-CoA) | 2-Methylprop-2-enoyl-CoA + H2O → (S)-3-Hydroxyisobutyryl-CoA | cytosol | 4.2.1.17 | WP_002515985.1 | -
3-hydroxyacyl-CoA dehydratase (3-hydroxyoctanoyl-CoA) | (S)-3-Hydroxyoctanoyl-CoA ⇌ H2O + trans-Oct-2-enoyl-CoA | cytosol | 4.2.1.17 | WP_002515985.1 | -
3-hydroxyacyl-CoA dehydratase (3-hydroxydecanoyl-CoA) | (S)-3-Hydroxydecanoyl-CoA ⇌ trans-Dec-2-enoyl-CoA + H2O | cytosol | 4.2.1.17 | WP_002515985.1 | -
3-hydroxyacyl-CoA dehydratase (3-hydroxydodecanoyl-CoA) | (S)-3-Hydroxydodecanoyl-CoA ⇌ trans-Dodec-2-enoyl-CoA + H2O | cytosol | 4.2.1.17 | WP_002515985.1 | -
3-hydroxyacyl-CoA dehydratase (3-hydroxytetradecanoyl-CoA) | (S)-3-Hydroxytetradecanoyl-CoA ⇌ H2O + trans-Tetradec-2-enoyl-CoA | cytosol | 4.2.1.17 | WP_002515985.1 | -
3-hydroxyacyl-CoA dehydratase (3-hydroxyhexadecanoyl-CoA) | (S)-3-Hydroxyhexadecanoyl-CoA ⇌ H2O + trans-Hexadec-2-enoyl-CoA | cytosol | 4.2.1.17 | WP_002515985.1 | -
2-Methylprop-2-enoyl-CoA (2-Methylbut-2-enoyl-CoA) | 2-methylcrotonoyl-CoA(4-) + H2O ⇌ (2S,3S)-3-hydroxy-2-methylbutanoyl-CoA(4-) | cytosol | 4.2.1.17 | WP_002515985.1 | -
Fatty-Acid- Coenzyme A Ligase (Tetradecanoate) | ATP + CoA + tetradecanoate (n-C14:0) → AMP + Diphosphate + Tetradecanoyl-CoA (n-C14:0CoA) | cytosol | 6.2.1.3 | HMPREF9592_RS00110 or HMPREF9592_RS10900 or HMPREF9592_RS01925 | -
C160 Fatty Acid Activation | ATP + CoA + Hexadecanoate (n-C16:0) → AMP + Palmitoyl-CoA (n-C16:0CoA) + Diphosphate | cytosol | 6.2.1.3 | HMPREF9592_RS00110 or HMPREF9592_RS10900 or HMPREF9592_RS01925 | -
Fatty-Acid- Coenzyme A Ligase (Hexadecenoate) | ATP + CoA + Hexadecenoate (n-C16:1) ⇌ AMP + Hexadecenoyl-CoA (n-C16:1CoA) + Diphosphate | cytosol | - | HMPREF9592_RS01925 or HMPREF9592_RS10900 or HMPREF9592_RS00110 | -
C180 Fatty Acid Activation | ATP + CoA + octadecanoate (n-C18:0) → AMP + Diphosphate + Stearoyl-CoA (n-C18:0CoA) | cytosol | 6.2.1.3 | HMPREF9592_RS00110 or HMPREF9592_RS10900 or HMPREF9592_RS01925 | -
C181 Fatty Acid Activation | ATP + CoA + octadecenoate (n-C18:1) → AMP + Octadecenoyl-CoA (n-C18:1CoA) + Diphosphate | cytosol | 6.2.1.3 | HMPREF9592_RS01925 or HMPREF9592_RS10900 or HMPREF9592_RS00110 | -
fatty-acid--CoA ligase (ANTEISO15) | ATP + CoA + Fatty acid (Anteiso-C15:0) ⇌ fa4coa,Anteiso-C15:0 CoA Anteisopentadecanoyl-CoA + AMP + Diphosphate | cytosol | 6.2.1.3 | HMPREF9592_RS10900 or HMPREF9592_RS01925 or HMPREF9592_RS00110 | -
fatty-acid--CoA ligase (ANTEISO17) | ATP + CoA + Fatty acid (Anteiso-C17:0) ⇌ fa12coa,Anteiso-C17:0 CoA Anteisoheptadecanoyl-CoA + AMP + Diphosphate | cytosol | 6.2.1.3 | HMPREF9592_RS00110 or HMPREF9592_RS01925 or HMPREF9592_RS10900 | -
fatty-acid--CoA ligase (ISO14) | ATP + CoA + Fatty acid (Iso-C14:0) ⇌ AMP + fa1coa,Iso-C14:0 CoA Isotetradecanoyl-CoA + Diphosphate | cytosol | 6.2.1.3 | HMPREF9592_RS00110 or HMPREF9592_RS01925 or HMPREF9592_RS10900 | -
fatty-acid--CoA ligase (ISO15) | ATP + CoA + Fatty acid (Iso-C15:0) ⇌ AMP + fa3coa,Iso-C15:0 CoA Isopentadecanoyl-CoA + Diphosphate | cytosol | 6.2.1.3 | HMPREF9592_RS01925 or HMPREF9592_RS10900 or HMPREF9592_RS00110 | -
fatty-acid--CoA ligase (ISO16) | ATP + CoA + Fatty acid (iso-C16:0) ⇌ AMP + fa6coa,Iso-C16:0 CoA Isohexadecanoyl-CoA + Diphosphate | cytosol | 6.2.1.3 | HMPREF9592_RS00110 or HMPREF9592_RS10900 or HMPREF9592_RS01925 | -
fatty-acid--CoA ligase (ISO17) | ATP + CoA + Fatty acid (Iso-C17:0) ⇌ AMP + fa11coa, Iso-C17:0 CoA Isoheptadecanoyl-CoA + Diphosphate | cytosol | 6.2.1.3 | HMPREF9592_RS00110 or HMPREF9592_RS01925 or HMPREF9592_RS10900 | -
beta-ketoacyl-ACP synthase | Acetyl-ACP + H+ + Malonyl-[acyl-carrier protein] → acyl carrier protein + Acetoacetyl-ACP + CO2 | cytosol | 2.3.1.41 | HMPREF9592_RS04010 and HMPREF9592_RS04020 | -
3-oxoacyl-[acyl-carrier-protein] reductase (n-C4:0) | Acetoacetyl-ACP + H+ + NADPH ⇌ (3R)-3-Hydroxyacyl-[acyl-carrier protein] + NADP+ | cytosol | 1.1.1.100 | HMPREF9592_RS01510 or HMPREF9592_RS07970 or HMPREF9592_RS00430 | -
3-hydroxyacyl-[acyl-carrier-protein] dehydratase (n-C4:0) | (3R)-3-Hydroxyacyl-[acyl-carrier protein] → But-2-enoyl-[acyl-carrier protein] + H2O | cytosol | 4.2.1.59 | - | -
enoyl-[acyl-carrier-protein] reductase (NADH) (n-C4:0) | But-2-enoyl-[acyl-carrier protein] + H+ + NADH → Butyryl-ACP (n-C4:0ACP) + NAD+ | cytosol | 1.3.1.9 | HMPREF9592_RS00435 | -
3-oxoacyl-[acyl-carrier-protein] synthase (n-C6:0) | Butyryl-ACP (n-C4:0ACP) + H+ + Malonyl-[acyl-carrier protein] → 3-Oxohexanoyl-[acyl-carrier protein] + acyl carrier protein + CO2 | cytosol | 2.3.1.41 | HMPREF9592_RS04010 and HMPREF9592_RS04020 | -
3-oxoacyl-[acyl-carrier-protein] reductase (n-C6:0) | 3-Oxohexanoyl-[acyl-carrier protein] + H+ + NADPH ⇌ (R)-3-Hydroxyhexanoyl-[acyl-carrier protein] + NADP+ | cytosol | 1.1.1.100 | HMPREF9592_RS01510 or HMPREF9592_RS07970 or HMPREF9592_RS00430 | -
3-hydroxyacyl-[acyl-carrier-protein] dehydratase (n-C6:0) | (R)-3-Hydroxyhexanoyl-[acyl-carrier protein] → H2O + trans-Hex-2-enoyl-[acyl-carrier protein] | cytosol | 4.2.1.59 | - | -
enoyl-[acyl-carrier-protein] reductase (NADH) (n-C6:0) | H+ + NADH + trans-Hex-2-enoyl-[acyl-carrier protein] → Hexanoyl-ACP (n-C6:0ACP) + NAD+ | cytosol | 1.3.1.9 | HMPREF9592_RS00435 | -
3-oxoacyl-[acyl-carrier-protein] synthase (n-C8:0) | H+ + Hexanoyl-ACP (n-C6:0ACP) + Malonyl-[acyl-carrier protein] → 3-Oxooctanoyl-[acyl-carrier protein] + acyl carrier protein + CO2 | cytosol | 2.3.1.41 | HMPREF9592_RS04020 and HMPREF9592_RS04010 | -
3-oxoacyl-[acyl-carrier-protein] reductase (n-C8:0) | 3-Oxooctanoyl-[acyl-carrier protein] + H+ + NADPH ⇌ (R)-3-Hydroxyoctanoyl-[acyl-carrier protein] + NADP+ | cytosol | 1.1.1.100 | HMPREF9592_RS07970 or HMPREF9592_RS01510 or HMPREF9592_RS00430 | -
3-hydroxyacyl-[acyl-carrier-protein] dehydratase (n-C8:0) | (R)-3-Hydroxyoctanoyl-[acyl-carrier protein] → H2O + trans-Oct-2-enoyl-[acyl-carrier protein] | cytosol | 4.2.1.59 | - | -
enoyl-[acyl-carrier-protein] reductase (NADH) (n-C8:0) | H+ + NADH + trans-Oct-2-enoyl-[acyl-carrier protein] → NAD+ + Octanoyl-ACP (n-C8:0ACP) | cytosol | 1.3.1.9 | HMPREF9592_RS00435 | -
3-oxoacyl-[acyl-carrier-protein] synthase (n-C10:0) | H+ + Malonyl-[acyl-carrier protein] + Octanoyl-ACP (n-C8:0ACP) → 3-Oxodecanoyl-[acyl-carrier protein] + acyl carrier protein + CO2 | cytosol | 2.3.1.41 | HMPREF9592_RS04010 and HMPREF9592_RS04020 | -
3-oxoacyl-[acyl-carrier-protein] reductase (n-C10:0) | 3-Oxodecanoyl-[acyl-carrier protein] + H+ + NADPH ⇌ (R)-3-Hydroxydecanoyl-[acyl-carrier protein] + NADP+ | cytosol | 1.1.1.100 | HMPREF9592_RS07970 or HMPREF9592_RS01510 or HMPREF9592_RS00430 | -
3-hydroxyacyl-[acyl-carrier-protein] dehydratase (n-C10:0) | (R)-3-Hydroxydecanoyl-[acyl-carrier protein] → H2O + trans-Dec-2-enoyl-[acyl-carrier protein] | cytosol | 4.2.1.59 | - | -
enoyl-[acyl-carrier-protein] reductase (NADH) (n-C10:0) | H+ + NADH + trans-Dec-2-enoyl-[acyl-carrier protein] → Decanoyl-ACP (n-C10:0ACP) + NAD+ | cytosol | 1.3.1.9 | HMPREF9592_RS00435 | -
3-oxoacyl-[acyl-carrier-protein] synthase (n-C12:0) | Decanoyl-ACP (n-C10:0ACP) + H+ + Malonyl-[acyl-carrier protein] → 3-Oxododecanoyl-[acyl-carrier protein] + acyl carrier protein + CO2 | cytosol | 2.3.1.41 | HMPREF9592_RS04010 and HMPREF9592_RS04020 | -
3-oxoacyl-[acyl-carrier-protein] reductase (n-C12:0) | 3-Oxododecanoyl-[acyl-carrier protein] + H+ + NADPH ⇌ (R)-3-Hydroxydodecanoyl-[acyl-carrier protein] + NADP+ | cytosol | 1.1.1.100 | HMPREF9592_RS00430 or HMPREF9592_RS07970 or HMPREF9592_RS01510 | -
3-hydroxyacyl-[acyl-carrier-protein] dehydratase (n-C12:0) | (R)-3-Hydroxydodecanoyl-[acyl-carrier protein] → H2O + trans-Dodec-2-enoyl-[acyl-carrier protein] | cytosol | 4.2.1.59 | - | -
enoyl-[acyl-carrier-protein] reductase (NADH) (n-C12:0) | H+ + NADH + trans-Dodec-2-enoyl-[acyl-carrier protein] → Dodecanoyl-ACP (n-C12:0ACP) + NAD+ | cytosol | 1.3.1.9 | HMPREF9592_RS00435 | -
3-oxoacyl-[acyl-carrier-protein] synthase (n-C14:0) | Dodecanoyl-ACP (n-C12:0ACP) + H+ + Malonyl-[acyl-carrier protein] → 3-Oxotetradecanoyl-[acyl-carrier protein] + acyl carrier protein + CO2 | cytosol | 2.3.1.41 | HMPREF9592_RS04010 and HMPREF9592_RS04020 | -
3-oxoacyl-[acyl-carrier-protein] reductase (n-C14:0) | 3-Oxotetradecanoyl-[acyl-carrier protein] + H+ + NADPH ⇌ (R)-3-Hydroxytetradecanoyl-[acyl-carrier protein] + NADP+ | cytosol | 1.1.1.100 | HMPREF9592_RS07970 or HMPREF9592_RS01510 or HMPREF9592_RS00430 | -
3-hydroxyacyl-[acyl-carrier-protein] dehydratase (n-C14:0) | (R)-3-Hydroxytetradecanoyl-[acyl-carrier protein] → H2O + trans-Tetradec-2-enoyl-[acyl-carrier protein] | cytosol | 4.2.1.59 | - | -
enoyl-[acyl-carrier-protein] reductase (NADH) (n-C14:0) | H+ + NADH + trans-Tetradec-2-enoyl-[acyl-carrier protein] → Myristoyl-ACP (n-C14:0ACP) + NAD+ | cytosol | 1.3.1.9 | HMPREF9592_RS00435 | -
3-oxoacyl-[acyl-carrier-protein] synthase (n-C16:0) | H+ + Malonyl-[acyl-carrier protein] + Myristoyl-ACP (n-C14:0ACP) → 3-Oxohexadecanoyl-[acyl-carrier protein] + acyl carrier protein + CO2 | cytosol | 2.3.1.41 | HMPREF9592_RS04010 and HMPREF9592_RS04020 | -
3-oxoacyl-[acyl-carrier-protein] reductase (n-C16:0) | 3-Oxohexadecanoyl-[acyl-carrier protein] + H+ + NADPH ⇌ R-3-hydroxypalmitoyl-[acyl-carrier protein] + NADP+ | cytosol | 1.1.1.100 | HMPREF9592_RS01510 or HMPREF9592_RS07970 or HMPREF9592_RS00430 | -
3-hydroxyacyl-[acyl-carrier-protein] dehydratase (n-C16:0) | R-3-hydroxypalmitoyl-[acyl-carrier protein] → H2O + trans-Hexadec-2-enoyl-[acyl-carrier protein] | cytosol | 4.2.1.59 | - | -
enoyl-[acyl-carrier-protein] reductase (NADH) (n-C16:0) | H+ + NADH + trans-Hexadec-2-enoyl-[acyl-carrier protein] → NAD+ + Palmitoyl-ACP (n-C16:0ACP) | cytosol | 1.3.1.9 | HMPREF9592_RS00435 | -
3-oxoacyl-[acyl-carrier-protein] synthase (n-C18:0) | H+ + Malonyl-[acyl-carrier protein] + Palmitoyl-ACP (n-C16:0ACP) → 3-Oxooctadecanoyl-[acyl-carrier protein] + acyl carrier protein + CO2 | cytosol | 2.3.1.41 | HMPREF9592_RS04010 and HMPREF9592_RS04020 | -
3-oxoacyl-[acyl-carrier-protein] reductase (n-C18:0) | 3-Oxooctadecanoyl-[acyl-carrier protein] + H+ + NADPH ⇌ (R)-3-Hydroxyoctadecanoyl-[acyl-carrier protein] + NADP+ | cytosol | 1.1.1.100 | HMPREF9592_RS00430 or HMPREF9592_RS01510 or HMPREF9592_RS07970 | -
3-hydroxyacyl-[acyl-carrier-protein] dehydratase (n-C18:0) | (R)-3-Hydroxyoctadecanoyl-[acyl-carrier protein] → H2O + trans-octadec-2-enoyl-[acyl-carrier protein] | cytosol | 4.2.1.59 | - | -
enoyl-[acyl-carrier-protein] reductase (NADH) (n-C18:0) | H+ + NADH + trans-octadec-2-enoyl-[acyl-carrier protein] → NAD+ + Octadecanoyl-ACP (n-C18:0ACP) | cytosol | 1.3.1.9 | HMPREF9592_RS00435 | -

Genes: HMPREF9592_RS07970, HMPREF9592_RS01510, HMPREF9592_RS00430, HMPREF9592_RS04010, HMPREF9592_RS04020, HMPREF9592_RS00435, WP_002515985.1, HMPREF9592_RS00110, HMPREF9592_RS10900, HMPREF9592_RS01925